ZS_bin_16_pep (JianfengLiu1/Biohydrogen_GEMs_iMeta): Cofactor and Prosthetic Group Biosynthesis
Organism: an organism or community that the file does not name
46 reactions and 27 genes.
The model file names no subsystems; reactions are grouped by the subsystem or pathway that their identifiers have in BiGG, VMH, KEGG or MetaCyc, so a group may be only a fragment of its pathway.

- Chorismate + L-Glutamine -> 4-amino-4-deoxychorismate + L-Glutamate in the cytosol. 4-amino-4-deoxychorismate synthase (EC 2.6.1.85), encoded by ZS_bin_16_GM000235 or ZS_bin_16_GM000491.
- 4-amino-4-deoxychorismate -> 4-Aminobenzoate + H+ + Pyruvate in the cytosol. 4-aminobenzoate synthase (EC 4.1.3.38), encoded by ZS_bin_16_GM000615.
- 4-Aminobenzoate + 6-hydroxymethyl-dihydropterin pyrophosphate -> Dihydropteroate + Diphosphate in the cytosol. Dihydropteroate synthase (EC 2.5.1.15), encoded by ZS_bin_16_GM000418.
- ATP + Dihydropteroate + L-Glutamate -> ADP + 7,8-Dihydrofolate + H+ + Phosphate in the cytosol. Dihydrofolate synthase (EC 6.3.2.12, 6.3.2.17), encoded by ZS_bin_16_GM000609.
- 7,8-Dihydrofolate + H+ + NADPH <-> NADP+ + 5,6,7,8-Tetrahydrofolate in the cytosol. Dihydrofolate reductase (EC 1.5.1.3), no gene assigned.
- Glyceraldehyde 3-phosphate + H+ + Pyruvate -> CO2 + 1-deoxy-D-xylulose 5-phosphate in the cytosol. 1-deoxy-D-xylulose 5-phosphate synthase (EC 2.2.1.7), no gene assigned.
- 1-deoxy-D-xylulose 5-phosphate + H+ + NADPH -> 2-C-methyl-D-erythritol 4-phosphate + NADP+ in the cytosol. 1-deoxy-D-xylulose reductoisomerase (EC 1.1.1.267), encoded by ZS_bin_16_GM000388.
- Glyceraldehyde 3-phosphate + L-Glutamine + D-Ribulose 5-phosphate <-> L-Glutamate + 3 H2O + H+ + Phosphate + Pyridoxal 5'-phosphate in the cytosol. Pyridoxal 5-phosphate synthase (EC 4.3.3.6), no gene assigned.
- Dihydroneopterin <-> 6-hydroxymethyl dihydropterin + Glycolaldehyde in the cytosol. Dihydroneopterin aldolase reversible (EC 4.1.2.25), no gene assigned.
- 6-hydroxymethyl dihydropterin + ATP -> 6-hydroxymethyl-dihydropterin pyrophosphate + AMP + H+ in the cytosol. 6-hydroxymethyl-dihydropterin pyrophosphokinase (EC 2.7.6.3), encoded by ZS_bin_16_GM000417.
- FADH2 + 2 Iron (Fe3+) -> FAD + 2 Fe2+ + 2 H+ in the cytosol. Fe(III) reduction, no gene assigned.
- ATP + GDP -> AMP + H+ + Guanosine 3',5'-bis(diphosphate) in the cytosol. GDP diphosphokinase (EC 2.7.6.5), encoded by ZS_bin_16_GM000322.
- H2O + Guanosine 3',5'-bis(diphosphate) -> GDP + Diphosphate in the cytosol. Guanosine-3',5'-bis(diphosphate) 3'-diphosphatase (EC 3.1.7.2), encoded by ZS_bin_16_GM000322.
- Reduced glutathione + H2O -> Cys Gly + L-Glutamate in the periplasm. Glutathione hydralase (periplasmic) (EC 3.4.19.13), no gene assigned.
- GTP + H2O -> 2-Amino-4-hydroxy-6-(erythro-1,2,3-trihydroxypropyl)dihydropteridine triphosphate + Formate + H+ in the cytosol. GTP cyclohydrolase I (EC 3.5.4.16), encoded by ZS_bin_16_GM000419.
- ATP + GTP -> AMP + Guanosine 3'-diphosphate 5'-triphosphate + H+ in the cytosol. GTP diphosphokinase (EC 2.7.6.5), encoded by ZS_bin_16_GM000520.
- Guanosine 3'-diphosphate 5'-triphosphate + H2O -> GTP + Diphosphate in the cytosol. Guanosine 3'-diphosphate 5'-triphosphate 3'-diphosphatase (EC 3.1.7.2), no gene assigned.
- Isopentenyl diphosphate <-> Dimethylallyl diphosphate in the cytosol. Isopentenyl-diphosphate D-isomerase (EC 5.3.3.2), no gene assigned.
- Dimethylallyl diphosphate + Isopentenyl diphosphate -> Geranyl diphosphate + Diphosphate in the cytosol. Dimethylallyltranstransferase (EC 2.5.1.1), encoded by ZS_bin_16_GM000994.
- Geranyl diphosphate + Isopentenyl diphosphate -> Farnesyl diphosphate + Diphosphate in the cytosol. Geranyltranstransferase (EC 2.5.1.10), encoded by ZS_bin_16_GM000576.
- Farnesyl diphosphate + H2O + Protoheme -> Heme O C49H56FeN4O5 + Diphosphate in the cytosol. Heme O synthase (EC 2.5.1.-), encoded by ZS_bin_16_GM000344.
- Farnesyl diphosphate + 5 Isopentenyl diphosphate -> All-trans-Octaprenyl diphosphate + 5 Diphosphate in the cytosol. Octaprenyl pyrophosphate synthase (EC 2.5.1.90), no gene assigned.
- 1,4-Dihydroxy-2-naphthoate + All-trans-Octaprenyl diphosphate -> 2-Demethylmenaquinone 8 + CO2 + H+ + Diphosphate in the cytosol. 1,4-dihydroxy-2-naphthoate octaprenyltransferase, encoded by ZS_bin_16_GM000022.
- 2-Demethylmenaquinone 8 + S-Adenosyl-L-methionine -> S-Adenosyl-L-homocysteine + H+ + Menaquinone 8 in the cytosol. S-adenosylmethione:2-demethylmenaquinone methyltransferase, no gene assigned.
- ATP + L-Threonine -> ADP + H+ + L-Threonine O-3-phosphate in the cytosol. L threonine kinase (EC 2.7.1.177), encoded by ZS_bin_16_GM000996.
- 2-phospho-4-(cytidine 5'-diphospho)-2-C-methyl-D-erythritol -> 2-C-methyl-D-erythritol 2,4-cyclodiphosphate + CMP in the cytosol. 2-C-methyl-D-erythritol 2,4-cyclodiphosphate synthase (EC 4.6.1.12), encoded by ZS_bin_16_GM000295.
- ATP + NAD+ -> ADP + H+ + NADP+ in the cytosol. NAD kinase (EC 2.7.1.23), encoded by ZS_bin_16_GM000197.
- ATP + Deamino-NAD+ + Ammonium -> AMP + H+ + NAD+ + Diphosphate in the cytosol. NAD synthase (nh3) (EC 6.3.1.5, 6.3.5.1), encoded by ZS_bin_16_GM000972.
- ATP + H+ + NMN -> NAD+ + Diphosphate in the cytosol. Nicotinamide-nucleotide adenylyltransferase (EC 2.7.7.1, 2.7.7.18), encoded by ZS_bin_16_GM000638.
- H2O + NMN -> Ammonium + Nicotinate D-ribonucleotide in the cytosol. Nicotinamide-nucleotide amidase (EC 3.5.1.42), no gene assigned.
- O-Succinylbenzoyl-CoA -> CoA + 1,4-Dihydroxy-2-naphthoate in the cytosol. Naphthoate synthase (EC 4.1.3.36), encoded by ZS_bin_16_GM000175.
- H+ + N-Pantothenoylcysteine -> CO2 + Pantetheine in the cytosol. PNCDC (EC 4.1.1.30), encoded by ZS_bin_16_GM000929.
- ATP + (R)-Pantothenate -> D-4'-Phosphopantothenate + ADP + H+ in the cytosol. Pantothenate kinase (EC 2.7.1.33), encoded by ZS_bin_16_GM000929.
- D-4'-Phosphopantothenate + CTP + L-Cysteine -> N-((R)-4-Phosphopantothenoyl)-L-cysteine + CMP + H+ + Diphosphate in the cytosol. Phosphopantothenate-cysteine ligase (EC 6.3.2.5), no gene assigned.
- N-((R)-4-Phosphopantothenoyl)-L-cysteine + H+ -> CO2 + Pantetheine 4'-phosphate in the cytosol. Phosphopantothenoylcysteine decarboxylase (EC 4.1.1.36), no gene assigned.
- ATP + H+ + Pantetheine 4'-phosphate -> Dephospho-CoA + Diphosphate in the cytosol. Pantetheine-phosphate adenylyltransferase (EC 2.7.7.3), encoded by ZS_bin_16_GM000553.
- ATP + Dephospho-CoA -> ADP + CoA + H+ in the cytosol. Dephospho-CoA kinase (EC 2.7.1.24), encoded by ZS_bin_16_GM000055.
- ATP + Pyridoxamine -> ADP + H+ + Pyridoxamine 5'-phosphate in the cytosol. Pyridoxamine kinase (EC 2.7.1.35), encoded by ZS_bin_16_GM000099.
- ATP + Pyridoxal -> ADP + H+ + Pyridoxal 5'-phosphate in the cytosol. Pyridoxal kinase (EC 2.7.1.35), encoded by ZS_bin_16_GM000099.
- ATP + Riboflavin C17H20N4O6 -> ADP + FMN C17H19N4O9P + H+ in the cytosol. Riboflavin kinase (EC 2.7.1.26), encoded by ZS_bin_16_GM000958.
- ATP + FMN C17H19N4O9P + H+ -> FAD + Diphosphate in the cytosol. FMN adenylyltransferase (EC 2.7.7.2), encoded by ZS_bin_16_GM000958.
- ATP + Thiamin -> ADP + H+ + Thiamin monophosphate in the cytosol. Thiamine kinase (EC 2.7.1.89), no gene assigned.
- ATP + Thiamin monophosphate -> ADP + Thiamine diphosphate in the cytosol. Thiamine-phosphate kinase (EC 2.7.4.16), encoded by ZS_bin_16_GM000771.
- H2O + Thiamine diphosphate -> H+ + Phosphate + Thiamin monophosphate in the cytosol. Thiamin pyrophosphatase (EC 3.6.1.-, 3.6.1.15), encoded by ZS_bin_16_GM000767.
- H2O + Pyridoxine 5'-phosphate -> Phosphate + Pyridoxine in the cytosol. Pyridoxine 5-phosphate phosphatase (EC 3.1.3.74), no gene assigned.
- ATP + Pyridoxine -> ADP + H+ + Pyridoxine 5'-phosphate in the cytosol. Pyridoxine kinase (EC 2.7.1.35), encoded by ZS_bin_16_GM000099.

Genes: ZS_bin_16_GM000615, ZS_bin_16_GM000235, ZS_bin_16_GM000491, ZS_bin_16_GM000609, ZS_bin_16_GM000022, ZS_bin_16_GM000418, ZS_bin_16_GM000994, ZS_bin_16_GM000055, ZS_bin_16_GM000388, ZS_bin_16_GM000958, ZS_bin_16_GM000322, ZS_bin_16_GM000576, ZS_bin_16_GM000419, ZS_bin_16_GM000520, ZS_bin_16_GM000344, ZS_bin_16_GM000417, ZS_bin_16_GM000996, ZS_bin_16_GM000295, ZS_bin_16_GM000197, ZS_bin_16_GM000972, ZS_bin_16_GM000638, ZS_bin_16_GM000175, ZS_bin_16_GM000929, ZS_bin_16_GM000553, ZS_bin_16_GM000099, ZS_bin_16_GM000767, ZS_bin_16_GM000771